AGORA2 Christensenellaceae nov ERR1022455: Glycerophospholipid metabolism (part 1 of 2)
Organism: Christensenellaceae nov ERR1022455
141 reactions and 16 genes.

1. 14-methyl-hexa-decanoyl-ACP[acyl-carrier-protein] transferase (AIHPDCOATA), EC 2.3.1.180
   14-methyl-hexa-decanoyl-ACP + Coenzyme A <-> acyl carrier protein + fa12coa,Anteiso-C17:0 CoA Anteisoheptadecanoyl-CoA  (cytosol)
   Genes: ERR1022455.contigs.RAST.CDS.1107

2. 2-methylbutanoyl-CoA[acyl-carrier-protein] transferase (2MBCOATA), EC 2.3.1.180
   2-methylbutanoyl-CoA(4-) + acyl carrier protein <-> 2-methylbutanoyl-ACP,2-methylbutyryl-ACP + Coenzyme A  (cytosol)
   Genes: ERR1022455.contigs.RAST.CDS.1107

3. 12-methyl-tetra-decanoyl-ACP[acyl-carrier-protein] transferase (AIPDCOATA), EC 2.3.1.180
   12-methyl-tetra-decanoyl-ACP + Coenzyme A <-> acyl carrier protein + fa4coa,Anteiso-C15:0 CoA Anteisopentadecanoyl-CoA  (cytosol)
   Genes: ERR1022455.contigs.RAST.CDS.1107

4. 2-methylpropionyl-CoA[acyl-carrier-protein] transferase (IBCOATA), EC 2.3.1.180
   acyl carrier protein + isobutyryl-CoA(4-) <-> 2-methylpropionyl-ACP,isobutyryl-ACP + Coenzyme A  (cytosol)
   Genes: ERR1022455.contigs.RAST.CDS.1107

5. 14-methyl-pentadecanoyl-ACP[acyl-carrier-protein] transferase (IHDCOATA), EC 2.3.1.180
   14-methyl-pentadecanoyl-ACP + Coenzyme A <-> acyl carrier protein + fa6coa,Iso-C16:0 CoA Isohexadecanoyl-CoA  (cytosol)
   Genes: ERR1022455.contigs.RAST.CDS.1107

6. 15-methyl-hexa-decanoyl-ACP[acyl-carrier-protein] transferase (IHPDCOATA), EC 2.3.1.180
   15-methyl-hexa-decanoyl-ACP + Coenzyme A <-> acyl carrier protein + fa11coa, Iso-C17:0 CoA Isoheptadecanoyl-CoA  (cytosol)
   Genes: ERR1022455.contigs.RAST.CDS.1107

7. 13-methyl-tetra-decanoyl-ACP[acyl-carrier-protein] transferase (IPDCOATA), EC 2.3.1.180
   13-methyl-tetra-decanoyl-ACP + Coenzyme A <-> acyl carrier protein + fa3coa,Iso-C15:0 CoA Isopentadecanoyl-CoA  (cytosol)
   Genes: ERR1022455.contigs.RAST.CDS.1107

8. 12-methyl-tridecanoyl-ACP[acyl-carrier-protein] transferase (ITDCOATA), EC 2.3.1.180
   12-methyl-tridecanoyl-ACP + Coenzyme A <-> acyl carrier protein + fa1coa,Iso-C14:0 CoA Isotetradecanoyl-CoA  (cytosol)
   Genes: ERR1022455.contigs.RAST.CDS.1107

9. 3-methylbutanoyl-CoA[acyl-carrier-protein] transferase (IVCOATA), EC 2.3.1.180
   acyl carrier protein + Isovaleryl-CoA <-> 3-methylbutanoyl-ACP,isovaleryl-ACP + Coenzyme A  (cytosol)
   Genes: ERR1022455.contigs.RAST.CDS.1107

10. hexadecanoyl-ACP[acyl-carrier-protein] transferase (PMTCOATA), EC 2.3.1.180
   Coenzyme A + Palmitoyl-ACP (n-C16:0ACP) <-> acyl carrier protein + Palmitoyl-CoA (n-C16:0CoA)  (cytosol)
   Genes: ERR1022455.contigs.RAST.CDS.1107

11. stearyl-ACP[acyl-carrier-protein] transferase (STCOATA), EC 2.3.1.180
   Coenzyme A + Octadecanoyl-ACP (n-C18:0ACP) <-> acyl carrier protein + Stearoyl-CoA (n-C18:0CoA)  (cytosol)
   Genes: ERR1022455.contigs.RAST.CDS.1107

12. tetradecanoyl-ACP[acyl-carrier-protein] transferase (TDCOATA), EC 2.3.1.180
   Coenzyme A + Myristoyl-ACP (n-C14:0ACP) <-> acyl carrier protein + Tetradecanoyl-CoA (n-C14:0CoA)  (cytosol)
   Genes: ERR1022455.contigs.RAST.CDS.1107

13. myristoyl-1-acylglycerol-3-phosphate O-acyltransferase (ACOAAGPAT140), EC 2.3.1.51
   1-tetradecanoyl-sn-glycerol 3-phosphate + Tetradecanoyl-CoA (n-C14:0CoA) -> Coenzyme A + 1,2-ditetradecanoyl-sn-glycerol 3-phosphate  (cytosol)
   Genes: ERR1022455.contigs.RAST.CDS.2485 or ERR1022455.contigs.RAST.CDS.1760

14. CDP-diacylglycerol synthetase (n-C14:0) (DASYN140), EC 2.7.7.41
   CTP + proton + 1,2-ditetradecanoyl-sn-glycerol 3-phosphate -> CDP-1,2-ditetradecanoylglycerol + Diphosphate  (cytosol)
   Genes: ERR1022455.contigs.RAST.CDS.1789

15. Phosphatidylglycerol synthase (n-C14:0) (PGSA140), EC 2.7.8.5
   CDP-1,2-ditetradecanoylglycerol + Glycerol 3-phosphate -> CMP + proton + Phosphatidylglycerophosphate (ditetradecanoyl, n-C14:0)  (cytosol)
   Genes: ERR1022455.contigs.RAST.CDS.443 or ERR1022455.contigs.RAST.CDS.1771

16. stearoyl-1-acylglycerol-3-phosphate O-acyltransferase (ACOAAGPAT180), EC 2.3.1.51
   1-octadecanoyl-sn-glycerol 3-phosphate + Stearoyl-CoA (n-C18:0CoA) -> Coenzyme A + 1,2-dioctadecanoyl-sn-glycerol 3-phosphate  (cytosol)
   Genes: ERR1022455.contigs.RAST.CDS.2485 or ERR1022455.contigs.RAST.CDS.1760

17. CDP-diacylglycerol synthetase (n-C18:0) (DASYN180), EC 2.7.7.41
   CTP + proton + 1,2-dioctadecanoyl-sn-glycerol 3-phosphate -> CDP-1,2-dioctadecanoylglycerol + Diphosphate  (cytosol)
   Genes: ERR1022455.contigs.RAST.CDS.1789

18. Phosphatidylglycerol synthase (n-C18:0) (PGSA180), EC 2.7.8.5
   CDP-1,2-dioctadecanoylglycerol + Glycerol 3-phosphate -> CMP + proton + Phosphatidylglycerophosphate (dioctadecanoyl, n-C18:0)  (cytosol)
   Genes: ERR1022455.contigs.RAST.CDS.1771 or ERR1022455.contigs.RAST.CDS.443

19. phosphatidylglycerol phosphate phosphatase (n-C18:0) (PGPP180), EC 3.1.3.27
   Water + Phosphatidylglycerophosphate (dioctadecanoyl, n-C18:0) -> Phosphatidylglycerol (dioctadecanoyl, n-C18:0) + hydrogenphosphate  (cytosol)

20. stearoyl-cardiolipin synthase (CLPNS180), EC 2.7.8.-
   2 Phosphatidylglycerol (dioctadecanoyl, n-C18:0) <-> cardiolipin (tetraoctadecanoyl, n-C18:0) + Glycerol  (cytosol)

21. anteisoheptadecanoyl-cardiolipin synthase (CLPNSAI17), EC 2.7.8.-
   2 Phosphatidylglycerol (14-methyl-hexadecanoyl, anteiso-C17) <-> cardiolipin (14-methyl-hexadecanoyl, anteiso-C17) + Glycerol  (cytosol)

22. isoheptadecanoyl-cardiolipin synthase (CLPNSI17), EC 2.7.8.-
   2 Phosphatidylglycerol (15-methyl-hexadecanoyl, iso-C17) <-> cardiolipin (15-methyl-hexadecanoyl, iso-C17) + Glycerol  (cytosol)

23. Glycerol dehydrogenase (GLYCDx), EC 1.1.1.6
   Glycerol + Nicotinamide adenine dinucleotide -> glycerone + proton + Nicotinamide adenine dinucleotide - reduced  (cytosol)
   Genes: ERR1022455.contigs.RAST.CDS.1182

24. dihydroxyacetone kinase (DHAK), EC 2.7.1.29
   ATP + glycerone -> ADP + Dihydroxyacetone phosphate + proton  (cytosol)
   Genes: ERR1022455.contigs.RAST.CDS.1865 or ERR1022455.contigs.RAST.CDS.1864

25. Glycerol Kinase (GLYK), EC 2.7.1.30
   ATP + Glycerol -> ADP + Glycerol 3-phosphate + proton  (cytosol)
   Genes: ERR1022455.contigs.RAST.CDS.1458 or ERR1022455.contigs.RAST.CDS.631

26. glycerol-3-phosphate acyltransferase (C12:0) (G3PAT120), EC 2.3.1.15
   Dodecanoyl-ACP (n-C12:0ACP) + Glycerol 3-phosphate -> 1-acyl-sn-glycerol 3-phosphate(2-) + acyl carrier protein  (cytosol)
   Genes: ERR1022455.contigs.RAST.CDS.1596 and ERR1022455.contigs.RAST.CDS.785

27. 1-tetradecanoyl-sn-glycerol 3-phosphate O-acyltransferase (n-C12:0) (AGPAT120), EC 2.3.1.51
   1-acyl-sn-glycerol 3-phosphate(2-) + Dodecanoyl-ACP (n-C12:0ACP) -> acyl carrier protein + 1,2-didodecanoyl-sn-glycerol 3-phosphate  (cytosol)
   Genes: ERR1022455.contigs.RAST.CDS.1760 or ERR1022455.contigs.RAST.CDS.2485

28. CDP-diacylglycerol synthetase (n-C12:0) (DASYN120), EC 2.7.7.41
   CTP + proton + 1,2-didodecanoyl-sn-glycerol 3-phosphate -> CDP-1,2-didodecanoylglycerol + Diphosphate  (cytosol)
   Genes: ERR1022455.contigs.RAST.CDS.1789

29. Phosphatidylglycerol synthase (n-C12:0) (PGSA120), EC 2.7.8.5
   CDP-1,2-didodecanoylglycerol + Glycerol 3-phosphate -> CMP + proton + Phosphatidylglycerophosphate (didodecanoyl, n-C12:0)  (cytosol)
   Genes: ERR1022455.contigs.RAST.CDS.1771 or ERR1022455.contigs.RAST.CDS.443

30. Lysophospholipase L1 (2-acylglycerophosphotidate, n-C12:0) (LPLIPAL1A120), EC 3.1.1.5
   1-acyl-sn-glycerol 3-phosphate(2-) + Water -> laurate + Glycerol 3-phosphate + proton  (cytosol)
   Genes: ERR1022455.contigs.RAST.CDS.911

31. glycerol-3-phosphate acyltransferase (C14:0) (G3PAT140), EC 2.3.1.15
   Glycerol 3-phosphate + Myristoyl-ACP (n-C14:0ACP) -> 1-tetradecanoyl-sn-glycerol 3-phosphate + acyl carrier protein  (cytosol)
   Genes: ERR1022455.contigs.RAST.CDS.785 and ERR1022455.contigs.RAST.CDS.1596

32. 1-tetradecanoyl-sn-glycerol 3-phosphate O-acyltransferase (n-C14:0) (AGPAT140), EC 2.3.1.51
   1-tetradecanoyl-sn-glycerol 3-phosphate + Myristoyl-ACP (n-C14:0ACP) -> acyl carrier protein + 1,2-ditetradecanoyl-sn-glycerol 3-phosphate  (cytosol)
   Genes: ERR1022455.contigs.RAST.CDS.2485 or ERR1022455.contigs.RAST.CDS.1760

33. Lysophospholipase L1 (2-acylglycerophosphotidate, n-C14:0) (LPLIPAL1A140), EC 3.1.1.5
   1-tetradecanoyl-sn-glycerol 3-phosphate + Water -> Glycerol 3-phosphate + proton + tetradecanoate (n-C14:0)  (cytosol)
   Genes: ERR1022455.contigs.RAST.CDS.911

34. glycerol-3-phosphate acyltransferase (C14:1) (G3PAT141), EC 2.3.1.15
   Glycerol 3-phosphate + cis-tetradec-7-enoyl-[acyl-carrier protein] (n-C14:1) -> 1-tetradec-7-enoyl-sn-glycerol 3-phosphate + acyl carrier protein  (cytosol)
   Genes: ERR1022455.contigs.RAST.CDS.785 and ERR1022455.contigs.RAST.CDS.1596

35. 1-tetradec-7-enoyl-sn-glycerol 3-phosphate O-acyltransferase (n-C14:1) (AGPAT141), EC 2.3.1.51
   1-tetradec-7-enoyl-sn-glycerol 3-phosphate + cis-tetradec-7-enoyl-[acyl-carrier protein] (n-C14:1) -> acyl carrier protein + 1,2-ditetradec-7-enoyl-sn-glycerol 3-phosphate  (cytosol)
   Genes: ERR1022455.contigs.RAST.CDS.2485 or ERR1022455.contigs.RAST.CDS.1760

36. CDP-diacylglycerol synthetase (n-C14:1) (DASYN141), EC 2.7.7.41
   CTP + proton + 1,2-ditetradec-7-enoyl-sn-glycerol 3-phosphate -> CDP-1,2-ditetradec-7-enoylglycerol + Diphosphate  (cytosol)
   Genes: ERR1022455.contigs.RAST.CDS.1789

37. Phosphatidylglycerol synthase (n-C14:1) (PGSA141), EC 2.7.8.5
   CDP-1,2-ditetradec-7-enoylglycerol + Glycerol 3-phosphate -> CMP + proton + Phosphatidylglycerophosphate (ditetradec-7-enoyl, n-C14:1)  (cytosol)
   Genes: ERR1022455.contigs.RAST.CDS.1771 or ERR1022455.contigs.RAST.CDS.443

38. Lysophospholipase L1 (2-acylglycerophosphotidate, n-C14:1) (LPLIPAL1A141), EC 3.1.1.5
   1-tetradec-7-enoyl-sn-glycerol 3-phosphate + Water -> Glycerol 3-phosphate + proton + tetradecenoate (n-C14:1)  (cytosol)
   Genes: ERR1022455.contigs.RAST.CDS.911

39. glycerol-3-phosphate acyltransferase (C16:0) (G3PAT160), EC 2.3.1.15
   Glycerol 3-phosphate + Palmitoyl-ACP (n-C16:0ACP) -> 1-hexadecanoyl-sn-glycerol 3-phosphate + acyl carrier protein  (cytosol)
   Genes: ERR1022455.contigs.RAST.CDS.1596 and ERR1022455.contigs.RAST.CDS.785

40. palmitoyl-1-acylglycerol-3-phosphate O-acyltransferase (ACOAAGPAT160), EC 2.3.1.51
   1-hexadecanoyl-sn-glycerol 3-phosphate + Palmitoyl-CoA (n-C16:0CoA) -> Coenzyme A + 1,2-dihexadecanoyl-sn-glycerol 3-phosphate  (cytosol)
   Genes: ERR1022455.contigs.RAST.CDS.1760 or ERR1022455.contigs.RAST.CDS.2485

41. CDP-diacylglycerol synthetase (n-C16:0) (DASYN160), EC 2.7.7.41
   CTP + proton + 1,2-dihexadecanoyl-sn-glycerol 3-phosphate -> CDP-1,2-dihexadecanoylglycerol + Diphosphate  (cytosol)
   Genes: ERR1022455.contigs.RAST.CDS.1789

42. Phosphatidylglycerol synthase (n-C16:0) (PGSA160), EC 2.7.8.5
   CDP-1,2-dihexadecanoylglycerol + Glycerol 3-phosphate -> CMP + proton + Phosphatidylglycerophosphate (dihexadecanoyl, n-C16:0)  (cytosol)
   Genes: ERR1022455.contigs.RAST.CDS.443 or ERR1022455.contigs.RAST.CDS.1771

43. 1-hexadecanoyl-sn-glycerol 3-phosphate O-acyltransferase (n-C16:0) (AGPAT160), EC 2.3.1.51
   1-hexadecanoyl-sn-glycerol 3-phosphate + Palmitoyl-ACP (n-C16:0ACP) -> acyl carrier protein + 1,2-dihexadecanoyl-sn-glycerol 3-phosphate  (cytosol)
   Genes: ERR1022455.contigs.RAST.CDS.1760 or ERR1022455.contigs.RAST.CDS.2485

44. Lysophospholipase L1 (2-acylglycerophosphotidate, n-C16:0) (LPLIPAL1A160), EC 3.1.1.5
   1-hexadecanoyl-sn-glycerol 3-phosphate + Water -> Glycerol 3-phosphate + proton + Hexadecanoate (n-C16:0)  (cytosol)
   Genes: ERR1022455.contigs.RAST.CDS.911

45. glycerol-3-phosphate acyltransferase (C16:1) (G3PAT161), EC 2.3.1.15
   Glycerol 3-phosphate + cis-hexadec-9-enoyl-[acyl-carrier protein] (n-C16:1) -> 1-hexadec-9-enoyl-sn-glycerol 3-phosphate + acyl carrier protein  (cytosol)
   Genes: ERR1022455.contigs.RAST.CDS.1596 and ERR1022455.contigs.RAST.CDS.785

46. 1-hexadec-7-enoyl-sn-glycerol 3-phosphate O-acyltransferase (n-C16:1) (AGPAT161), EC 2.3.1.51
   1-hexadec-9-enoyl-sn-glycerol 3-phosphate + cis-hexadec-9-enoyl-[acyl-carrier protein] (n-C16:1) -> acyl carrier protein + 1,2-dihexadec-9-enoyl-sn-glycerol 3-phosphate  (cytosol)
   Genes: ERR1022455.contigs.RAST.CDS.2485 or ERR1022455.contigs.RAST.CDS.1760

47. CDP-diacylglycerol synthetase (n-C16:1) (DASYN161), EC 2.7.7.41
   CTP + proton + 1,2-dihexadec-9-enoyl-sn-glycerol 3-phosphate -> CDP-1,2-dihexadec-9-enoylglycerol + Diphosphate  (cytosol)
   Genes: ERR1022455.contigs.RAST.CDS.1789

48. Phosphatidylglycerol synthase (n-C16:1) (PGSA161), EC 2.7.8.5
   CDP-1,2-dihexadec-9-enoylglycerol + Glycerol 3-phosphate -> CMP + proton + Phosphatidylglycerophosphate (dihexadec-9-enoyl, n-C16:1)  (cytosol)
   Genes: ERR1022455.contigs.RAST.CDS.1771 or ERR1022455.contigs.RAST.CDS.443

49. Lysophospholipase L1 (2-acylglycerophosphotidate, n-C16:1) (LPLIPAL1A161), EC 3.1.1.5
   1-hexadec-9-enoyl-sn-glycerol 3-phosphate + Water -> Glycerol 3-phosphate + proton + Hexadecenoate (n-C16:1)  (cytosol)
   Genes: ERR1022455.contigs.RAST.CDS.911

50. glycerol-3-phosphate acyltransferase (C18:0) (G3PAT180), EC 2.3.1.15
   Glycerol 3-phosphate + Octadecanoyl-ACP (n-C18:0ACP) -> 1-octadecanoyl-sn-glycerol 3-phosphate + acyl carrier protein  (cytosol)
   Genes: ERR1022455.contigs.RAST.CDS.785 and ERR1022455.contigs.RAST.CDS.1596

51. 1-octadecanoyl-sn-glycerol 3-phosphate O-acyltransferase (n-C18:0) (AGPAT180), EC 2.3.1.51
   1-octadecanoyl-sn-glycerol 3-phosphate + Octadecanoyl-ACP (n-C18:0ACP) -> acyl carrier protein + 1,2-dioctadecanoyl-sn-glycerol 3-phosphate  (cytosol)
   Genes: ERR1022455.contigs.RAST.CDS.1760 or ERR1022455.contigs.RAST.CDS.2485

52. Lysophospholipase L1 (2-acylglycerophosphotidate, n-C18:0) (LPLIPAL1A180), EC 3.1.1.5
   1-octadecanoyl-sn-glycerol 3-phosphate + Water -> Glycerol 3-phosphate + proton + octadecanoate (n-C18:0)  (cytosol)
   Genes: ERR1022455.contigs.RAST.CDS.911

53. glycerol-3-phosphate acyltransferase (C18:1) (G3PAT181), EC 2.3.1.15
   Glycerol 3-phosphate + cis-octadec-11-enoyl-[acyl-carrier protein] (n-C18:1) -> 1-octadec-11-enoyl-sn-glycerol 3-phosphate + acyl carrier protein  (cytosol)
   Genes: ERR1022455.contigs.RAST.CDS.785 and ERR1022455.contigs.RAST.CDS.1596

54. 1-octadec-7-enoyl-sn-glycerol 3-phosphate O-acyltransferase (n-C18:1) (AGPAT181), EC 2.3.1.51
   1-octadec-11-enoyl-sn-glycerol 3-phosphate + cis-octadec-11-enoyl-[acyl-carrier protein] (n-C18:1) -> acyl carrier protein + 1,2-dioctadec-11-enoyl-sn-glycerol 3-phosphate  (cytosol)
   Genes: ERR1022455.contigs.RAST.CDS.2485 or ERR1022455.contigs.RAST.CDS.1760

55. CDP-diacylglycerol synthetase (n-C18:1) (DASYN181), EC 2.7.7.41
   CTP + proton + 1,2-dioctadec-11-enoyl-sn-glycerol 3-phosphate -> CDP-1,2-dioctadec-11-enoylglycerol + Diphosphate  (cytosol)
   Genes: ERR1022455.contigs.RAST.CDS.1789

56. Phosphatidylglycerol synthase (n-C18:1) (PGSA181), EC 2.7.8.5
   CDP-1,2-dioctadec-11-enoylglycerol + Glycerol 3-phosphate -> CMP + proton + Phosphatidylglycerophosphate (dioctadec-11-enoyl, n-C18:1)  (cytosol)
   Genes: ERR1022455.contigs.RAST.CDS.443 or ERR1022455.contigs.RAST.CDS.1771

57. Lysophospholipase L1 (2-acylglycerophosphotidate, n-C18:1) (LPLIPAL1A181), EC 3.1.1.5
   1-octadec-11-enoyl-sn-glycerol 3-phosphate + Water -> Glycerol 3-phosphate + proton + octadecenoate (n-C18:1)  (cytosol)
   Genes: ERR1022455.contigs.RAST.CDS.911

58. anteisopentadecanoyl-glycerol-3-phosphate O-acyltransferase (G3PATAI15), EC 2.3.1.15
   fa4coa,Anteiso-C15:0 CoA Anteisopentadecanoyl-CoA + Glycerol 3-phosphate + proton -> 1-anteisopentadecanoyl-sn-glycerol 3-phosphate (12-methyl-tetradecanoyl, anteiso-C15) + Coenzyme A  (cytosol)
   Genes: ERR1022455.contigs.RAST.CDS.1596 and ERR1022455.contigs.RAST.CDS.785

59. anteisopentadecanoyl-1-acylglycerol-3-phosphate O-acyltransferase (ACOAAGPATAI15), EC 2.3.1.51
   1-anteisopentadecanoyl-sn-glycerol 3-phosphate (12-methyl-tetradecanoyl, anteiso-C15) + fa4coa,Anteiso-C15:0 CoA Anteisopentadecanoyl-CoA -> Coenzyme A + proton + 1,2-dianteisopentadecanoyl-sn-glycerol 3-phosphate (12-methyl-tetradecanoyl, anteiso-C15)  (cytosol)
   Genes: ERR1022455.contigs.RAST.CDS.2485 or ERR1022455.contigs.RAST.CDS.1760

60. anteisopentadecanoyl-phosphatidate cytidylyltransferase (DASYNAI15), EC 2.7.7.41
   CTP + proton + 1,2-dianteisopentadecanoyl-sn-glycerol 3-phosphate (12-methyl-tetradecanoyl, anteiso-C15) -> CDP-1,2-dianteisopentadecanoylglycerol (12-methyl-tetradecanoyl, anteiso-C15) + Diphosphate  (cytosol)
   Genes: ERR1022455.contigs.RAST.CDS.1789

61. anteisopentadecanoyl-CDPdiacylglycerolsn-glycerol-3-phosphate 3-phosphatidyltransferase (PGSAAI15), EC 2.7.8.5
   CDP-1,2-dianteisopentadecanoylglycerol (12-methyl-tetradecanoyl, anteiso-C15) + Glycerol 3-phosphate -> CMP + proton + Phosphatidylglycerophosphate (12-methyl-tetradecanoyl, anteiso-C15)  (cytosol)
   Genes: ERR1022455.contigs.RAST.CDS.1771 or ERR1022455.contigs.RAST.CDS.443

62. anteisoheptadecanoyl-glycerol-3-phosphate O-acyltransferase (G3PATAI17), EC 2.3.1.15
   fa12coa,Anteiso-C17:0 CoA Anteisoheptadecanoyl-CoA + Glycerol 3-phosphate -> 1-anteisoheptadecanoyl-sn-glycerol 3-phosphate (14-methyl-hexadecanoyl, anteiso-C17) + Coenzyme A  (cytosol)
   Genes: ERR1022455.contigs.RAST.CDS.1596 and ERR1022455.contigs.RAST.CDS.785

63. anteisoheptadecanoyl-1-acylglycerol-3-phosphate O-acyltransferase (ACOAAGPATAI17), EC 2.3.1.51
   1-anteisoheptadecanoyl-sn-glycerol 3-phosphate (14-methyl-hexadecanoyl, anteiso-C17) + fa12coa,Anteiso-C17:0 CoA Anteisoheptadecanoyl-CoA -> Coenzyme A + 1,2-dianteisoheptadecanoyl-sn-glycerol 3-phosphate (14-methyl-hexadecanoyl, anteiso-C17)  (cytosol)
   Genes: ERR1022455.contigs.RAST.CDS.2485 or ERR1022455.contigs.RAST.CDS.1760

64. anteisoheptadecanoyl-phosphatidate cytidylyltransferase (DASYNAI17), EC 2.7.7.41
   CTP + proton + 1,2-dianteisoheptadecanoyl-sn-glycerol 3-phosphate (14-methyl-hexadecanoyl, anteiso-C17) -> CDP-1,2-dianteisoheptadecanoylglycerol (14-methyl-hexadecanoyl, anteiso-C17) + Diphosphate  (cytosol)
   Genes: ERR1022455.contigs.RAST.CDS.1789

65. anteisoheptadecanoyl-CDPdiacylglycerolsn-glycerol-3-phosphate 3-phosphatidyltransferase (PGSAAI17), EC 2.7.8.5
   CDP-1,2-dianteisoheptadecanoylglycerol (14-methyl-hexadecanoyl, anteiso-C17) + Glycerol 3-phosphate -> CMP + proton + Phosphatidylglycerophosphate (14-methyl-hexadecanoyl, anteiso-C17)  (cytosol)
   Genes: ERR1022455.contigs.RAST.CDS.443 or ERR1022455.contigs.RAST.CDS.1771

66. anteisoheptadecanoyl-Phosphatidylglycerophosphate phosphohydrolase (PGPPAI17), EC 3.1.3.27
   Water + Phosphatidylglycerophosphate (14-methyl-hexadecanoyl, anteiso-C17) -> Phosphatidylglycerol (14-methyl-hexadecanoyl, anteiso-C17) + hydrogenphosphate  (cytosol)

67. anteisoheptadecanoyl-CDPdiacylglycerol-serine O-phosphatidyltransferase (PSSAAI17), EC 2.7.8.8
   CDP-1,2-dianteisoheptadecanoylglycerol (14-methyl-hexadecanoyl, anteiso-C17) + L-serine -> CMP + proton + Phosphatidylserine (14-methyl-hexadecanoyl, anteiso-C17)  (cytosol)

68. anteisoheptadecanoyl-phosphatidylserine decarboxylase (PSDAI17), EC 4.1.1.65
   proton + Phosphatidylserine (14-methyl-hexadecanoyl, anteiso-C17) -> Carbon dioxide + Phosphatidylethanolamine (14-methyl-hexadecanoyl, anteiso-C17)  (cytosol)

69. isotetradecanoyl-glycerol-3-phosphate O-acyltransferase (G3PATI14), EC 2.3.1.15
   Glycerol 3-phosphate + proton + fa1coa,Iso-C14:0 CoA Isotetradecanoyl-CoA -> 1-isotetradecanoyl-sn-glycerol 3-phosphate (12-methyl-tridecanoyl, iso-C14) + Coenzyme A  (cytosol)
   Genes: ERR1022455.contigs.RAST.CDS.1596 and ERR1022455.contigs.RAST.CDS.785

70. isotetradecanoyl-1-acylglycerol-3-phosphate O-acyltransferase (ACOAAGPATI14), EC 2.3.1.51
   1-isotetradecanoyl-sn-glycerol 3-phosphate (12-methyl-tridecanoyl, iso-C14) + fa1coa,Iso-C14:0 CoA Isotetradecanoyl-CoA -> Coenzyme A + proton + 1,2-diisotetradecanoyl-sn-glycerol 3-phosphate (12-methyl-tridecanoyl, iso-C14)  (cytosol)
   Genes: ERR1022455.contigs.RAST.CDS.1760 or ERR1022455.contigs.RAST.CDS.2485